One subsystem of KBase model GCF_000019685.1, a genome-scale metabolic model of Borrelia duttonii Ly: 3 reactions and 1 gene.
The model file names no subsystems; reactions are grouped by the subsystem or pathway that their identifiers have in BiGG, VMH, KEGG or MetaCyc, so a group may be only a fragment of its pathway.

1. 2-Phosphoglycolate phosphohydrolase, EC 3.1.3.18
   H2O + 2-Phosphoglycolate => Phosphate + Glycolate  (cytosol)
   Genes: BDU_RS03380

2. (R)-Glycerate:NAD+ oxidoreductase, EC 1.1.1.60
   NAD + Glycerate => NADH + H+ + Tartronate semialdehyde  (cytosol)

3. glyoxylate carboxy-lyase (dimerizing; tartronate-semialdehyde-forming), EC 4.1.1.47
   CO2 + Tartronate semialdehyde => 2 Glyoxalate + H+  (cytosol)

Subsystem: Glyoxylate and dicarboxylate metabolism